The Consensus Genome-Scale Metabolic Model of Yeast (hongzhonglu/digital_cell_course): Transport [c, e] (part 2 of 2)
Organism: Saccharomyces cerevisiae S288C
204 reactions and 88 genes.

116. 3AMP transport via diffusion (extracellular to periplasm)
   3'-AMP [extracellular] ⇌ 3'-AMP [cytoplasm]
   MetaNetX MNXR94857
   Note: added after the Biolog update (PR #149); seed:rxn07973;3'-AMP_P Source

117. Palatinose transport in via proton symport
   H+ [extracellular] + 6-O-alpha-D-glucopyranosyl-D-fructofuranose [extracellular] ⇌ H+ [cytoplasm] + 6-O-alpha-D-glucopyranosyl-D-fructofuranose [cytoplasm]
   MetaNetX MNXR102339
   Note: added after the Biolog update (PR #149); seed:rxn05629;6-O-alpha-D-glucopyranosyl-D-fructofuranose_C Source

118. Acetylcysteine transport via proton symport
   H+ [extracellular] + N-acetyl-L-cysteine [extracellular] ⇌ H+ [cytoplasm] + N-acetyl-L-cysteine [cytoplasm]
   MetaNetX MNXR137052
   Note: added after the Biolog update (PR #149); seed:rxn12528;N-acetyl-L-cysteine_S Source

119. etrathionate transport via diffusion
   tetrathionate [extracellular] ⇌ tetrathionate [cytoplasm]
   MetaNetX MNXR104796
   Note: added after the Biolog update (PR #149); bigg:TETtex;tetrathionate_S Source

120. 5-Dehydro-D-gluconate transport via proton symport
   H+ [extracellular] + 5-dehydro-D-gluconate [extracellular] ⇌ H+ [cytoplasm] + 5-dehydro-D-gluconate [cytoplasm]
   MetaNetX MNXR95066
   Note: added after the Biolog update (PR #149); rhea:28819;5-dehydro-D-gluconate_C Source

121. ala-L-asp-L transport via proton symport
   H+ [extracellular] + Ala-Asp [extracellular] ⇌ H+ [cytoplasm] + Ala-Asp [cytoplasm]
   Genes: DAL5 [YJR152W] or PTR2 [YKR093W]
   MetaNetX MNXR137135
   Note: added after the Biolog update (PR #149); seed:rxn12628;Ala-Asp_N Source

122. 2',3'-Cyclic CMP transport in via proton symport
   H+ [extracellular] + 2',3'-cyclic CMP [extracellular] ⇌ H+ [cytoplasm] + 2',3'-cyclic CMP [cytoplasm]
   MetaNetX MNXR136673
   Note: added after the Biolog update (PR #149); seed:rxn11401;2',3'-cyclic CMP_P Source

123. Methanol diffusion
   methanol [cytoplasm] → methanol [extracellular]
   MetaNetX MNXR101464
   Note: added after the Biolog update (PR #149); rhea:34871;methyl alpha-D-glucopyranoside_C Source

124. alpha-Methyl-D-glucoside transport via proton symport
   H+ [extracellular] + methyl alpha-D-glucopyranoside [extracellular] ⇌ H+ [cytoplasm] + methyl alpha-D-glucopyranoside [cytoplasm]
   MetaNetX MNXR144815
   Note: added after the Biolog update (PR #149); seed:rxn12524;methyl alpha-D-glucopyranoside_C Source | MetaNetX ID curated (PR #220)

125. D-tagatose uptake via diffusion
   D-tagatose [extracellular] ⇌ D-tagatose [cytoplasm]
   Genes: HXT15 [YDL245C] or HXT7 [YDR342C] or HXT6 [YDR343C] or HXT3 [YDR345C] or HXT13 [YEL069C] or HXT10 [YFL011W] or HXT4 [YHR092C] or HXT1 [YHR094C] or HXT5 [YHR096C] or HXT8 [YJL214W] or HXT9 [YJL219W] or HXT16 [YJR158W] or HXT2 [YMR011W] or HXT17 [YNR072W] or HXT11 [YOL156W]
   MetaNetX MNXR104707
   Note: added after the Biolog update (PR #149); D-tagatose_C Source

126. Ala-Gln transport via proton symport
   H+ [extracellular] + Ala-Gln [extracellular] ⇌ H+ [cytoplasm] + Ala-Gln [cytoplasm]
   Genes: DAL5 [YJR152W] or PTR2 [YKR093W]
   MetaNetX MNXR137087
   Note: added after the Biolog update (PR #149); seed:rxn12568;Ala-Gln_N Source

127. Ala-Thr transport via proton symport (extracellular to cytosol)
   H+ [extracellular] + Ala-Thr [extracellular] ⇌ H+ [cytoplasm] + Ala-Thr [cytoplasm]
   Genes: DAL5 [YJR152W] or PTR2 [YKR093W]
   Note: added after the Biolog update (PR #149); Ala-Thr_N Source

128. Gly-Asn transport via proton symport (extracellular to cytosol)
   H+ [extracellular] + Gly-Asn [extracellular] ⇌ H+ [cytoplasm] + Gly-Asn [cytoplasm]
   Genes: DAL5 [YJR152W] or PTR2 [YKR093W]
   Note: added after the Biolog update (PR #149); Gly-Asn_N Source

129. glycerol 1-phosphate transport
   glycerol 1-phosphate [extracellular] ⇌ glycerol 1-phosphate [cytoplasm]
   Note: added after the Biolog update (PR #149); glycerol 1-phosphate_P Source

130. D-O-Phosphoserine transport in/out via proton symport
   H+ [extracellular] + O-phosphonatooxy-D-serine(2-) [extracellular] ⇌ H+ [cytoplasm] + O-phosphonatooxy-D-serine(2-) [cytoplasm]
   MetaNetX MNXR103244
   Note: added after the Biolog update (PR #149); seed:rxn05639;O-phosphonatooxy-D-serine(2-)_P Source

131. L-alanyl-L-glutamate transport in via proton symport
   H+ [extracellular] + Ala-Glu [extracellular] ⇌ H+ [cytoplasm] + Ala-Glu [cytoplasm]
   Genes: DAL5 [YJR152W] or PTR2 [YKR093W]
   MetaNetX MNXR101006
   Note: added after the Biolog update (PR #149); rhea:35131;Ala-Glu_N Source

132. L-Cysteate transport via proton symport
   H+ [extracellular] + L-cysteate [extracellular] ⇌ H+ [cytoplasm] + L-cysteate [cytoplasm]
   MetaNetX MNXR124424
   Note: added after the Biolog update (PR #149); seed:rxn12602;L-cysteate_S Source

133. 2-Hydroxyethanesulfonate transport via proton symport
   H+ [extracellular] + 2-hydroxyethane-1-sulfonate [extracellular] ⇌ H+ [cytoplasm] + 2-hydroxyethane-1-sulfonate [cytoplasm]
   MetaNetX MNXR137058
   Note: added after the Biolog update (PR #149); seed:rxn12535;2-hydroxyethane-1-sulfonate_S Source

134. 3-Oxalomalate transport via proton symport
   H+ [extracellular] + 3-oxalomalate(3-) [extracellular] ⇌ H+ [cytoplasm] + 3-oxalomalate(3-) [cytoplasm]
   MetaNetX MNXR137067
   Note: added after the Biolog update (PR #149); seed:rxn12545;3-oxalomalate(3-)_C Source

135. Gly-Gln transport via proton symport
   H+ [extracellular] + Gly-Gln [extracellular] ⇌ H+ [cytoplasm] + Gly-Gln [cytoplasm]
   Genes: DAL5 [YJR152W] or PTR2 [YKR093W]
   MetaNetX MNXR137074
   Note: added after the Biolog update (PR #149); seed:rxn12555;Gly-Gln_N Source

136. N-Acetylmethionine transport via proton symport
   H+ [extracellular] + N(alpha)-acetyl-L-methionine [extracellular] ⇌ H+ [cytoplasm] + N(alpha)-acetyl-L-methionine [cytoplasm]
   MetaNetX MNXR137089
   Note: added after the Biolog update (PR #149); seed:rxn12570;N(alpha)-acetyl-L-methionine_S Source

137. Phosphotyrosine transport via proton symport
   H+ [extracellular] + O(4)-phospho-L-tyrosine [extracellular] ⇌ H+ [cytoplasm] + O(4)-phospho-L-tyrosine [cytoplasm]
   MetaNetX MNXR137095
   Note: added after the Biolog update (PR #149); seed:rxn12580;O(4)-phospho-L-tyrosine_P Source

138. Ala-His transport via proton symport
   H+ [extracellular] + Ala-His [extracellular] ⇌ H+ [cytoplasm] + Ala-His [cytoplasm]
   Genes: DAL5 [YJR152W] or PTR2 [YKR093W]
   MetaNetX MNXR137107
   Note: added after the Biolog update (PR #149); seed:rxn12594;Ala-His_N Source

139. thymidine 3-monophosphate transport
   thymidine 3'-monophosphate [extracellular] ⇌ thymidine 3'-monophosphate [cytoplasm]
   Note: added after the Biolog update (PR #149); thymidine 3'-monophosphate_P Source

140. thymidine 5-monophosphate transport
   thymidine 5'-monophosphate [extracellular] ⇌ thymidine 5'-monophosphate [cytoplasm]
   Note: added after the Biolog update (PR #149); thymidine 5'-monophosphate_P Source

141. Gly-Glu transport via proton symport (extracellular to cytosol)
   H+ [extracellular] + Gly-Glu [extracellular] ⇌ H+ [cytoplasm] + Gly-Glu [cytoplasm]
   Genes: DAL5 [YJR152W] or PTR2 [YKR093W]
   Note: added after the Biolog update (PR #149); Gly-Glu_N Source

142. 23cGMP transport via diffusion (extracellular to periplasm)
   2',3'-cyclic GMP [extracellular] ⇌ 2',3'-cyclic GMP [cytoplasm]
   MetaNetX MNXR94721
   Note: added after the Biolog update (PR #149); seed:rxn07927;2',3'-cyclic GMP_P Source

143. D-Glycerate 2-phosphate transport in/out via proton symport
   H+ [extracellular] + 2-phospho-D-glyceric acid [extracellular] ⇌ 2-phospho-D-glyceric acid [cytoplasm] + H+ [cytoplasm]
   MetaNetX MNXR94824
   Note: added after the Biolog update (PR #149); seed:rxn05474;2-phospho-D-glyceric acid_P Source

144. 3-Phospho-D-glycerate transport in/out via proton symport
   H+ [extracellular] + 3-phosphonato-D-glycerate(3-) [extracellular] ⇌ 3-phosphonato-D-glycerate(3-) [cytoplasm] + H+ [cytoplasm]
   MetaNetX MNXR94973
   Note: added after the Biolog update (PR #149); seed:rxn05479;3-phosphonato-D-glycerate(3-)_P Source

145. D-glucose 1-phosphate transport via diffusion
   D-glucose 1-phosphate [extracellular] ⇌ D-glucose 1-phosphate [cytoplasm]
   MetaNetX MNXR99849
   Note: added after the Biolog update (PR #149); seed:rxn08545;D-glucose 1-phosphate_P Source

146. carbamoyl phosphate nuclear transport via diffusion
   carbamoyl phosphate [extracellular] ⇌ carbamoyl phosphate [cytoplasm]
   MetaNetX MNXR96488
   Note: added after the Biolog update (PR #149); seed:rxn09823;carbamoyl phosphate_P Source

147. Met-Ala transport via proton symport (extracellular to cytosol)
   H+ [extracellular] + Met-Ala [extracellular] ⇌ H+ [cytoplasm] + Met-Ala [cytoplasm]
   Genes: DAL5 [YJR152W] or PTR2 [YKR093W]
   Note: added after the Biolog update (PR #149); Met-Ala_N Source

148. O-Phospho-L-serine transport in via proton symport
   H+ [extracellular] + 3-phospho-serine [extracellular] ⇌ 3-phospho-serine [cytoplasm] + H+ [cytoplasm]
   MetaNetX MNXR103245
   Note: added after the Biolog update (PR #149); seed:rxn05640;3-phospho-serine_P Source

149. GMP transport via proton symport
   H+ [extracellular] + GMP [extracellular] ⇌ GMP [cytoplasm] + H+ [cytoplasm]
   MetaNetX MNXR100385
   Note: added after the Biolog update (PR #149); seed:rxn05471;GMP_P Source

150. myo-inositol phosphate transport via diffusion (extracellular to periplasm)
   myo-inositol hexakisphosphate [extracellular] ⇌ myo-inositol hexakisphosphate [cytoplasm]
   MetaNetX MNXR101585
   Note: added after the Biolog update (PR #149); seed:rxn08925;myo-inositol hexakisphosphate_P Source

151. D-glucose 6-phosphate transport
   D-glucose 6-phosphate [extracellular] ⇌ D-glucose 6-phosphate [cytoplasm]
   MetaNetX MNXR99915
   Note: added after the Biolog update (PR #149); bigg:G6Ptex;D-glucose 6-phosphate_P Source | MetaNetX ID curated (PR #220)

152. UMP transport
   UMP [extracellular] ⇌ UMP [cytoplasm]
   MetaNetX MNXR105127
   Note: added after the Biolog update (PR #149); rhea:27926;UMP_P Source

153. Phosphoenolpyruvate transport in via proton symport
   H+ [extracellular] + phosphoenolpyruvate [extracellular] ⇌ H+ [cytoplasm] + phosphoenolpyruvate [cytoplasm]
   MetaNetX MNXR102493
   Note: added after the Biolog update (PR #149); seed:rxn05630;phosphoenolpyruvate_P Source

154. Mannose 6-phosphate transport via diffusion (extracellular to periplasm)
   D-mannose 6-phosphate [extracellular] ⇌ D-mannose 6-phosphate [cytoplasm]
   MetaNetX MNXR101385
   Note: added after the Biolog update (PR #149); seed:rxn08880;D-mannose 6-phosphate_P Source

155. 6-Phospho-D-gluconate transport in/out via proton symport
   H+ [extracellular] + 6-phospho-D-gluconate [extracellular] ⇌ 6-phospho-D-gluconate [cytoplasm] + H+ [cytoplasm]
   MetaNetX MNXR95102
   Note: added after the Biolog update (PR #149); seed:rxn05482;6-phospho-D-gluconate_P Source

156. MAN1P transport in/out via proton symport
   H+ [extracellular] + D-mannose 1-phosphate [extracellular] ⇌ D-mannose 1-phosphate [cytoplasm] + H+ [cytoplasm]
   MetaNetX MNXR101377
   Note: added after the Biolog update (PR #149); seed:rxn05609;D-mannose 1-phosphate_P Source

157. Pyrophosphate transport in via proton symport
   2 H+ [extracellular] + diphosphate [extracellular] ⇌ diphosphate [cytoplasm] + 2 H+ [cytoplasm]
   MetaNetX MNXR136667
   Note: added after the Biolog update (PR #149); seed:rxn11395;diphosphate_P Source

158. Choline phosphate intracellular transport
   choline phosphate [extracellular] ⇌ choline phosphate [cytoplasm]
   MetaNetX MNXR96703
   Note: added after the Biolog update (PR #149); choline phosphate_P Source

159. thiosulfate transport
   thiosulfate [extracellular] ⇌ thiosulfate [cytoplasm]
   MetaNetX MNXR104966
   Note: added after the Biolog update (PR #149); rhea:32807;thiosulfate_S Source

160. AMP transport in/out via proton symport
   H+ [extracellular] + AMP [extracellular] ⇌ AMP [cytoplasm] + H+ [cytoplasm]
   MetaNetX MNXR95831
   Note: added after the Biolog update (PR #149); seed:rxn05497;AMP_P Source

161. 23cAMP transport via diffusion (extracellular to periplasm)
   2',3'-cyclic AMP [extracellular] ⇌ 2',3'-cyclic AMP [cytoplasm]
   MetaNetX MNXR94718
   Note: added after the Biolog update (PR #149); seed:rxn07925;2',3'-cyclic AMP_P Source

162. Adenosine- 2'-Monophosphate transport in via proton symport
   H+ [extracellular] + adenosine 2'-phosphate [extracellular] ⇌ adenosine 2'-phosphate [cytoplasm] + H+ [cytoplasm]
   MetaNetX MNXR135007
   Note: added after the Biolog update (PR #149); seed:rxn05721;CMP_P Source

163. CMP transport in/out via proton symport
   H+ [extracellular] + CMP [extracellular] ⇌ CMP [cytoplasm] + H+ [cytoplasm]
   MetaNetX MNXR96805
   Note: added after the Biolog update (PR #149); seed:rxn05525;CMP_P Source

164. D-glucosamine transport via diffusion (extracellular to periplasm)
   D-Glucosamine [extracellular] ⇌ D-Glucosamine [cytoplasm]
   MetaNetX MNXR100035
   Note: added after the Biolog update (PR #149); seed:rxn08593;D-Glucosamine_C Source

165. Dihydroxyacetone transport via facilitated diffusion
   glycerone [extracellular] ⇌ glycerone [cytoplasm]
   MetaNetX MNXR97367
   Note: added after the Biolog update (PR #149); seed:rxn05532;glycerone_C Source

166. Ala-Leu transport via proton symport (extracellular to cytosol)
   H+ [extracellular] + Ala-Leu [extracellular] ⇌ H+ [cytoplasm] + Ala-Leu [cytoplasm]
   Genes: DAL5 [YJR152W] or PTR2 [YKR093W]
   Note: added after the Biolog update (PR #149); Ala-Leu_N Source

167. L-alanylglycine transport via proton antiport
   H+ [extracellular] + Ala-Gly [extracellular] ⇌ H+ [cytoplasm] + Ala-Gly [cytoplasm]
   Genes: DAL5 [YJR152W] or PTR2 [YKR093W]
   MetaNetX MNXR137133
   Note: added after the Biolog update (PR #149); seed:rxn12625;Ala-Gly_N Source

168. N-acetyl-L-glutamate transport
   N-acetyl-L-glutamate [extracellular] ⇌ N-acetyl-L-glutamate [cytoplasm]
   Note: added after the Biolog update (PR #149); N-acetyl-L-glutamate_N Source

169. Lipoamide transport via proton symport
   H+ [extracellular] + lipoamide [extracellular] ⇌ H+ [cytoplasm] + lipoamide [cytoplasm]
   MetaNetX MNXR137094
   Note: added after the Biolog update (PR #149); seed:rxn12577;lipoamide_S Source

170. L-methionine S-oxide transport via diffusion (extracellular)
   L-Methionine S-oxide [extracellular] ⇌ L-Methionine S-oxide [cytoplasm]
   MetaNetX MNXR101483
   Note: added after the Biolog update (PR #149); seed:rxn08915;L-Methionine S-oxide_S Source

171. Cysteamine transport via proton antiport
   H+ [extracellular] + cysteamine [extracellular] ⇌ H+ [cytoplasm] + cysteamine [cytoplasm]
   MetaNetX MNXR137130
   Note: added after the Biolog update (PR #149); seed:rxn12622;cysteamine S-phosphate_P Source

172. Ca(2+) transport
   H+ [extracellular] + Ca(2+) [extracellular] ⇌ H+ [cytoplasm] + Ca(2+) [cytoplasm]
   Genes: SMF1 [YOL122C]
   MetaNetX MNXR96437
   Note: added for BiomassUpdate (PR #174)

173. chloride transport
   chloride [extracellular] ⇌ chloride [cytoplasm]
   Genes: BOR1 [YNL275W]
   MetaNetX MNXR96797
   Note: added for BiomassUpdate (PR #174)

174. Cu2(+) transport
   H+ [extracellular] + Cu2(+) [extracellular] ⇌ H+ [cytoplasm] + Cu2(+) [cytoplasm]
   Genes: SMF1 [YOL122C]
   MetaNetX MNXR126350
   Note: added for BiomassUpdate (PR #174)

175. Mn(2+) transport
   H+ [extracellular] + Mn(2+) [extracellular] ⇌ H+ [cytoplasm] + Mn(2+) [cytoplasm]
   Genes: ALR1 [YOL130W]
   MetaNetX MNXR101669
   Note: added for BiomassUpdate (PR #174)

176. Zn(2+) transport
   H+ [extracellular] + Zn(2+) [extracellular] ⇌ H+ [cytoplasm] + Zn(2+) [cytoplasm]
   Genes: ZRT1 [YGL255W] or ZRT2 [YLR130C]
   MetaNetX MNXR105278
   Note: added for BiomassUpdate (PR #174)

177. Mg(2+) transport
   H+ [extracellular] + Mg(2+) [extracellular] ⇌ H+ [cytoplasm] + Mg(2+) [cytoplasm]
   Genes: HIP1 [YGR191W] or ALR1 [YOL130W]
   MetaNetX MNXR101553
   Note: added for BiomassUpdate (PR #174)

178. ethyl hexanoate transport
   ethyl hexanoate [cytoplasm] ⇌ ethyl hexanoate [extracellular]
   Note: added for FA ester pathways (PR #190)

179. ethyl octanoate transport
   ethyl octanoate [cytoplasm] ⇌ ethyl octanoate [extracellular]
   Note: added for FA ester pathways (PR #190)

180. ethyl butanoate transport
   ethyl butanoate [cytoplasm] ⇌ ethyl butanoate [extracellular]
   Note: added for FA ester pathways (PR #190)

181. hexyl acetate transport
   hexyl acetate [cytoplasm] → hexyl acetate [extracellular]
   Note: added for FA ester pathways (PR #190)

182. ethyl decanoate transport
   ethyl decanoate [cytoplasm] → ethyl decanoate [extracellular]
   Note: added for FA ester pathways (PR #190)

183. propanal transport, cytosol
   propanal [cytoplasm] ⇌ propanal [extracellular]
   Note: added for FA ester pathways (PR #190)

184. 1-propyl alcohol transport, cytosol
   propanol [cytoplasm] ⇌ propanol [extracellular]
   Note: added for FA ester pathways (PR #190)

185. methional transport, cytosol
   methional [cytoplasm] ⇌ methional [extracellular]
   Note: added for FA ester pathways (PR #190)

186. methionol transport, cytosol
   methionol [cytoplasm] ⇌ methionol [extracellular]
   Note: added for FA ester pathways (PR #190)

187. (4-hydroxyphenyl)acetaldehyde transport, cytosol
   (4-hydroxyphenyl)acetaldehyde [cytoplasm] ⇌ (4-hydroxyphenyl)acetaldehyde [extracellular]
   Note: added for FA ester pathways (PR #190)

188. tyrosol transport, cytosol
   tyrosol [cytoplasm] ⇌ tyrosol [extracellular]
   Note: added for FA ester pathways (PR #190)

189. tyrosyl acetate transport
   tyrosyl acetate [cytoplasm] → tyrosyl acetate [extracellular]
   Note: added for FA ester pathways (PR #190)

190. methionyl acetate transport
   methionyl acetate [cytoplasm] → methionyl acetate [extracellular]
   Note: added for FA ester pathways (PR #190)

191. propyl acetate transport
   propyl acetate [cytoplasm] → propyl acetate [extracellular]
   Note: added for FA ester pathways (PR #190)

192. ethyl-(2S)-lactate transport
   ethyl (2S)-lactate [cytoplasm] ⇌ ethyl (2S)-lactate [extracellular]
   Note: Volatile esters and polyphosphate curation (PR #337)

193. ethyl-(2R)-lactate transport
   ethyl (2R)-lactate [cytoplasm] ⇌ ethyl (2R)-lactate [extracellular]
   Note: Volatile esters and polyphosphate curation (PR #337)

194. diethyl-succinate transport
   diethyl succinate [cytoplasm] ⇌ diethyl succinate [extracellular]
   Note: Volatile esters and polyphosphate curation (PR #337)

195. monoethyl-succinate transport
   monoethyl succinate [cytoplasm] ⇌ monoethyl succinate [extracellular]
   Note: Volatile esters and polyphosphate curation (PR #337)

196. ethyl-benzoate transport
   ethyl benzoate [cytoplasm] ⇌ ethyl benzoate [extracellular]
   Note: Volatile esters and polyphosphate curation (PR #337)

197. ethyl-pyruvate transport
   ethyl pyruvate [cytoplasm] ⇌ ethyl pyruvate [extracellular]
   Note: Volatile esters and polyphosphate curation (PR #337)

198. benzyl-acetate transport
   benzyl acetate [cytoplasm] ⇌ benzyl acetate [extracellular]
   Note: Volatile esters and polyphosphate curation (PR #337)

199. ethyl-isobutyrate transport
   ethyl isobutyrate [cytoplasm] ⇌ ethyl isobutyrate [extracellular]
   Note: Volatile esters and polyphosphate curation (PR #337)

200. ethyl-2-methylbutyrate transport
   ethyl 2-methylbutyrate [cytoplasm] ⇌ ethyl 2-methylbutyrate [extracellular]
   Note: Volatile esters and polyphosphate curation (PR #337)

201. putrescine excretion
   putrescine [cytoplasm] → putrescine [extracellular]
   Genes: TPO5 [YKL174C]
   Evidence: PMID 15668236
   MetaNetX MNXR103339 Closed in the default model.

202. putrescine transport
   H+ [cytoplasm] + putrescine [extracellular] ⇌ H+ [extracellular] + putrescine [cytoplasm]
   Genes: TPO1 [YLL028W] or TPO4 [YOR273C]
   Evidence: PMID 9920864
   MetaNetX MNXR103341

203. spermidine excretion
   spermidine [cytoplasm] → spermidine [extracellular]
   Genes: TPO5 [YKL174C]
   Evidence: PMID 15668236
   MetaNetX MNXR104495 Closed in the default model.

204. spermidine transport
   H+ [cytoplasm] + spermidine [extracellular] ⇌ H+ [extracellular] + spermidine [cytoplasm]
   Genes: AGP2 [YBR132C] or DUR3 [YHL016C] or GAP1 [YKR039W] or TPO1 [YLL028W] or TPO4 [YOR273C] or SAM3 [YPL274W]
   Evidence: PMID 17218313, 9920864
   MetaNetX MNXR104497